blankName (saracardoso/Metabolic_Models): Omega-6 fatty acid metabolism
Organism: Homo sapiens
39 reactions and 38 genes.

1. MAR02368, EC 1.14.19.3
   H+ + linoleoyl-CoA + NADPH + O2 -> gamma-linolenoyl-CoA + 2 H2O + NADP+  (cytosol)
   Genes: FADS2 or FADS1 or FADS3
   KEGG R03814; MetaNetX MNXR108447

2. MAR02371, EC 2.3.1.199
   gamma-linolenoyl-CoA + H+ + malonyl-CoA -> 3-oxo-dihomo-gamma-linolenoyl-CoA + CO2 + CoA  (cytosol)
   Genes: ELOVL5 or ELOVL1 or ELOVL4 or ELOVL3 or ELOVL7 or ELOVL6 or ELOVL2
   Evidence: PMID 10970790, 10970790
   MetaNetX MNXR103788

3. MAR02374
   3-oxo-dihomo-gamma-linolenoyl-CoA + H+ + NADPH -> 3(S)-hydroxy-dihomo-gamma-linolenoyl-CoA + NADP+  (cytosol)

4. MAR02376
   3(S)-hydroxy-dihomo-gamma-linolenoyl-CoA -> H2O + trans-2-cis,cis,cis-8,11,14-eicosatetraenoyl-CoA  (cytosol)

5. MAR02378, EC 1.3.1.93
   H+ + NADPH + trans-2-cis,cis,cis-8,11,14-eicosatetraenoyl-CoA -> dihomo-gamma-linolenoyl-CoA + NADP+  (cytosol)
   Genes: TECR or TECRL
   Evidence: PMID 10970790, 10970790
   MetaNetX MNXR103789

6. MAR02380, EC 1.14.19.-
   dihomo-gamma-linolenoyl-CoA + H+ + NADPH + O2 -> arachidonyl-CoA + 2 H2O + NADP+  (cytosol)
   Genes: FADS2 or FADS1 or FADS3 Closed in the default model.

7. MAR02383, EC 2.3.1.199
   arachidonyl-CoA + H+ + malonyl-CoA -> 3-oxo-docosa-7,10,13,16-all-cis-tetraenoyl-CoA + CO2 + CoA  (cytosol)
   Genes: ELOVL5 or ELOVL1 or ELOVL4 or ELOVL3 or ELOVL7 or ELOVL6 or ELOVL2
   Evidence: PMID 10970790, 10970790
   MetaNetX MNXR103807, MNXR119827 Closed in the default model.

8. MAR02387, EC 1.1.1.330
   3-oxo-docosa-7,10,13,16-all-cis-tetraenoyl-CoA + H+ + NADPH -> 3(S)-hydroxy-docosa-7,10,13,16-all-cis-tetraenoyl-CoA + NADP+  (cytosol)
   Genes: HSD17B12
   Evidence: PMID 10970790, 10970790
   MetaNetX MNXR103808 Closed in the default model.

9. MAR02389, EC 4.2.1.134
   3(S)-hydroxy-docosa-7,10,13,16-all-cis-tetraenoyl-CoA -> (2E,7Z,10Z,13Z,16Z)-docosapentaenoyl-CoA + H2O  (cytosol)
   Genes: HACD3 or HIGD2A or HACD1 or HACD4 or HACD2
   Evidence: PMID 10970790, 10970790
   MetaNetX MNXR103809 Closed in the default model.

10. MAR02391
   (2E,7Z,10Z,13Z,16Z)-docosapentaenoyl-CoA + H+ + NADPH -> (7Z,10Z,13Z,16Z)-docosatetraenoyl-CoA + NADP+  (cytosol)
   Rhea 39332, 39331 Closed in the default model.

11. MAR02393
   (7Z,10Z,13Z,16Z)-docosatetraenoyl-CoA + H+ + NADPH + O2 -> (4Z,7Z,10Z,13Z,16Z)-docosapentaenoyl-CoA + 2 H2O + NADP+  (cytosol)

12. MAR02395, EC 2.3.1.199
   (7Z,10Z,13Z,16Z)-docosatetraenoyl-CoA + H+ + malonyl-CoA -> 3-oxo-tetracosa-9,12,15,18-all-cis-tetraenoyl-CoA + CO2 + CoA  (cytosol)
   Genes: ELOVL5 or ELOVL1 or ELOVL4 or ELOVL3 or ELOVL7 or ELOVL6 or ELOVL2

13. MAR02397, EC 1.1.1.330
   3-oxo-tetracosa-9,12,15,18-all-cis-tetraenoyl-CoA + H+ + NADPH -> 3(S)-hydroxy-tetracosa-12,15,18,21-all-cis-tetraenoyl-CoA + NADP+  (cytosol)
   Genes: HSD17B12
   Evidence: PMID 10970790, 10970790
   MetaNetX MNXR103810

14. MAR02399, EC 4.2.1.134
   3(S)-hydroxy-tetracosa-12,15,18,21-all-cis-tetraenoyl-CoA -> 2-trans-9,12,15,18-all-cis-tetracosapentaenoyl-CoA + H2O  (cytosol)
   Genes: HACD3 or HIGD2A or HACD1 or HACD4 or HACD2
   Evidence: PMID 10970790, 10970790
   MetaNetX MNXR103811

15. MAR02401, EC 1.3.1.93
   2-trans-9,12,15,18-all-cis-tetracosapentaenoyl-CoA + H+ + NADPH -> (9Z,12Z,15Z,18Z)-tetracosatetraenoyl-CoA + NADP+  (cytosol)
   Genes: TECR or TECRL
   Evidence: PMID 10970790, 10970790
   MetaNetX MNXR103806

16. MAR02403
   (9Z,12Z,15Z,18Z)-tetracosatetraenoyl-CoA + H+ + NADPH + O2 -> (6Z,9Z,12Z,15Z,18Z)-tetracosapentaenoyl-CoA + 2 H2O + NADP+  (cytosol)

17. MAR02415, EC 2.3.1.199
   dihomo-gamma-linolenoyl-CoA + H+ + malonyl-CoA -> 3-oxo-docosa-cis,cis,cis-10,13,16-trienoyl-CoA + CO2 + CoA  (cytosol)
   Genes: ELOVL5 or ELOVL1 or ELOVL4 or ELOVL3 or ELOVL7 or ELOVL6 or ELOVL2
   Evidence: PMID 10970790, 10970790
   MetaNetX MNXR103816

18. MAR02417, EC 1.1.1.330
   3-oxo-docosa-cis,cis,cis-10,13,16-trienoyl-CoA + H+ + NADPH -> 3(S)-hydroxy-10,13,16-all-cis-docosatrienoyl-CoA + NADP+  (cytosol)
   Genes: HSD17B12
   Evidence: PMID 10970790, 10970790
   MetaNetX MNXR103817

19. MAR02419, EC 4.2.1.134
   3(S)-hydroxy-10,13,16-all-cis-docosatrienoyl-CoA -> H2O + trans,cis,cis,cis-2,10,13,16-docosatetraenoyl-CoA  (cytosol)
   Genes: HACD3 or HIGD2A or HACD1 or HACD4 or HACD2
   Evidence: PMID 10970790, 10970790
   MetaNetX MNXR103818

20. MAR02421, EC 1.3.1.93
   H+ + NADPH + trans,cis,cis,cis-2,10,13,16-docosatetraenoyl-CoA -> 10,13,16-docosatrienoyl-CoA + NADP+  (cytosol)
   Genes: TECR or TECRL
   Evidence: PMID 10970790, 10970790
   MetaNetX MNXR103819

21. MAR02408, EC 1.3.3.6
   (6Z,9Z,12Z,15Z,18Z)-tetracosapentaenoyl-CoA + O2 -> H2O2 + trans-2-all-cis-6,9,12,15,18-tetracosahexaenoyl-CoA  (peroxisome)
   Genes: ACOX3 or ACOX1
   Evidence: PMID 11734209, 11734209

22. MAR02409, EC 4.2.1.17
   H2O + trans-2-all-cis-6,9,12,15,18-tetracosahexaenoyl-CoA -> 3(S)-hydroxy-tetracosa-6,9,12,15,18-all-cis-pentaenoyl-CoA  (peroxisome)
   Genes: HADHA and EHHADH and ECI1 and ECI2
   Evidence: PMID 11734209, 11734209

23. MAR02410, EC 1.1.1.35, 1.1.1.211
   3(S)-hydroxy-tetracosa-6,9,12,15,18-all-cis-pentaenoyl-CoA + NAD+ -> 3-oxo-all-cis-6,9,12,15,18-tetracosapentaenoyl-CoA + H+ + NADH  (peroxisome)
   Genes: ACAA1 and EHHADH and HSD17B4
   Evidence: PMID 11734209, 11734209

24. MAR02411, EC 2.3.1.16
   3-oxo-all-cis-6,9,12,15,18-tetracosapentaenoyl-CoA + CoA -> (4Z,7Z,10Z,13Z,16Z)-docosapentaenoyl-CoA + acetyl-CoA  (peroxisome)
   Genes: ACAA1 and MYO5B
   Evidence: PMID 11734209, 11734209
   KEGG R07953

25. MAR02423, EC 2.3.1.199
   H+ + linoleoyl-CoA + malonyl-CoA -> 3-oxoeicosa-cis,cis-11,14-dienoyl-CoA + CO2 + CoA  (cytosol)
   Genes: ELOVL5 or ELOVL1 or ELOVL4 or ELOVL3 or ELOVL7 or ELOVL6 or ELOVL2
   Evidence: PMID 10970790, 10970790
   MetaNetX MNXR103812

26. MAR02426, EC 1.1.1.330
   3-oxoeicosa-cis,cis-11,14-dienoyl-CoA + H+ + NADPH -> (3S)-hydroxy-eicosa-cis,cis-11,14-dienoyl-CoA + NADP+  (cytosol)
   Genes: HSD17B12
   Evidence: PMID 10970790, 10970790
   MetaNetX MNXR103813

27. MAR02428, EC 4.2.1.134
   (3S)-hydroxy-eicosa-cis,cis-11,14-dienoyl-CoA -> H2O + trans,cis,cis-2,11,14-eicosatrienoyl-CoA  (cytosol)
   Genes: HACD3 or HIGD2A or HACD1 or HACD4 or HACD2
   Evidence: PMID 10970790, 10970790
   MetaNetX MNXR103814

28. MAR02430, EC 1.3.1.93
   H+ + NADPH + trans,cis,cis-2,11,14-eicosatrienoyl-CoA -> (11Z,14Z)-eicosadienoyl-CoA + NADP+  (cytosol)
   Genes: TECR or TECRL
   Evidence: PMID 10970790, 10970790
   MetaNetX MNXR103815

29. MAR02433, EC 2.3.1.199
   (11Z,14Z)-eicosadienoyl-CoA + H+ + malonyl-CoA -> 3-oxodocasa-cis,cis-13,16-dienoyl-CoA + CO2 + CoA  (cytosol)
   Genes: ELOVL5 or ELOVL1 or ELOVL4 or ELOVL3 or ELOVL7 or ELOVL6 or ELOVL2
   Evidence: PMID 10970790, 10970790
   MetaNetX MNXR103812

30. MAR02434, EC 1.1.1.330
   3-oxodocasa-cis,cis-13,16-dienoyl-CoA + H+ + NADPH -> (3S)-hydroxy-docasa-cis,cis-13,16-dienoyl-CoA + NADP+  (cytosol)
   Genes: HSD17B12
   Evidence: PMID 10970790, 10970790
   MetaNetX MNXR103813

31. MAR02435, EC 4.2.1.134
   (3S)-hydroxy-docasa-cis,cis-13,16-dienoyl-CoA -> H2O + trans,cis,cis-2,13,16-docasatrienoyl-CoA  (cytosol)
   Genes: HACD3 or HIGD2A or HACD1 or HACD4 or HACD2
   Evidence: PMID 10970790, 10970790
   MetaNetX MNXR103814

32. MAR02436, EC 1.3.1.93
   H+ + NADPH + trans,cis,cis-2,13,16-docasatrienoyl-CoA -> (13Z,16Z)-docosadienoyl-CoA + NADP+  (cytosol)
   Genes: TECR or TECRL
   Evidence: PMID 10970790, 10970790
   MetaNetX MNXR103815

33. MAR03452, EC 1.3.8.7, 1.3.8.8, 1.3.8.9, 1.3.99.-
   FAD + gamma-linolenoyl-CoA -> (2E,6Z,9Z,12Z)-octadecatetraenoyl-CoA + FADH2  (mitochondria)
   Genes: ACADVL or ACADL or ACADM or ACAD9
   Evidence: PMID 10407780, 7775433

34. MAR03453, EC 4.2.1.17
   (2E,6Z,9Z,12Z)-octadecatetraenoyl-CoA + H2O -> 3(S)-hydroxy-(6Z,9Z,12Z)-octadecatrienoyl-CoA  (mitochondria)
   Genes: HADHA and EHHADH and ECHS1
   Evidence: PMID 10407780, 7775433

35. MAR03454, EC 1.1.1.35, 1.1.1.211
   3(S)-hydroxy-(6Z,9Z,12Z)-octadecatrienoyl-CoA + NAD+ <-> 3-oxo-(6Z,9Z,12Z)-octadecatrienoyl-CoA + H+ + NADH  (mitochondria)
   Genes: HSD17B10 and HADHA and HADH
   Evidence: PMID 10407780, 7775433

36. MAR03455, EC 2.3.1.16, 1.1.1.211
   (4Z,7Z,10Z)-hexadecatrienoyl-CoA + acetyl-CoA <-> 3-oxo-(6Z,9Z,12Z)-octadecatrienoyl-CoA + CoA  (mitochondria)
   Genes: HADHA and HADHB and ACAA2
   Evidence: PMID 10407780, 7775433

37. MAR03456, EC 1.3.8.7, 1.3.8.8, 1.3.8.9, 1.3.99.-
   (4Z,7Z,10Z)-hexadecatrienoyl-CoA + O2 -> (2E,4Z,7Z,10Z)-hexadecatetraenoyl-CoA + H2O2  (mitochondria)
   Genes: ACADVL or ACADL or ACADM or ACAD9
   Evidence: PMID 10407780, 7775433

38. MAR03457, EC 1.3.1.34
   (2E,4Z,7Z,10Z)-hexadecatetraenoyl-CoA + H+ + NADPH <-> (3Z,7Z,10Z)-hexadecatrienoyl-CoA + NADP+  (mitochondria)
   Genes: DECR1 or DECR2
   Evidence: PMID 10407780, 7775433

39. MAR03458, EC 5.3.3.8
   (3Z,7Z,10Z)-hexadecatrienoyl-CoA -> trans,cis,cis-2,7,10-hexadecatrienoyl-CoA  (mitochondria)
   Genes: ECI1 or ECI2
   Evidence: PMID 10407780, 7775433